# Microbial metabolism in diverse environments - Streptantibioticus cattleyicolor NRRL 8057 = DSM 46488 (part 1 of 2)
KEGG pathway sct01120
Organism: Streptantibioticus cattleyicolor NRRL 8057 = DSM 46488 (Prokaryotes > Bacteria > Actinomycetota > Streptantibioticus)
Genes are placed on KEGG's reference pathway by orthology. The organism may not use every step.
Class: Pathway map

Pentose phosphate pathway (Pentose phosphate cycle) (module M00004, complete in this genome):
Step 1: beta-D-Glucose 6-phosphate <=> D-Glucono-1,5-lactone 6-phosphate. beta-D-Glucose 6-phosphate + NADP+ <=> D-Glucono-1,5-lactone 6-phosphate + NADPH + H+ (R02736, EC 1.1.1.363, 1.1.1.49). Catalysed by glucose-6-phosphate 1-dehydrogenase: zwf (SCAT_1098). Alternatively: beta-D-Glucose 6-phosphate + NAD+ <=> D-Glucono-1,5-lactone 6-phosphate + NADH + H+ (R10907, EC 1.1.1.363). Catalysed by glucose-6-phosphate 1-dehydrogenase: zwf.
Step 2: D-Glucono-1,5-lactone 6-phosphate <=> 6-Phospho-D-gluconate. D-Glucono-1,5-lactone 6-phosphate + H2O <=> 6-Phospho-D-gluconate (R02035, EC 3.1.1.31). Catalysed by 6-phosphogluconolactonase: pgl (SCAT_1100).
Step 3: 6-Phospho-D-gluconate <=> D-Ribulose 5-phosphate. 6-Phospho-D-gluconate + NADP+ <=> D-Ribulose 5-phosphate + CO2 + NADPH + H+ (R01528, EC 1.1.1.44). Catalysed by 6-phosphogluconate dehydrogenase: SCAT_3115. Alternatively: 6-Phospho-D-gluconate + NAD+ <=> D-Ribulose 5-phosphate + CO2 + NADH + H+ (R10221, EC 1.1.1.343). Catalysed by 6-phosphogluconate dehydrogenase: SCAT_3115.
Step 4: D-Ribulose 5-phosphate <=> D-Xylulose 5-phosphate (R01529, EC 5.1.3.1). Catalysed by ribulose-phosphate 3-epimerase: rpe (SCAT_5354).
Step 5: From the product of step 3: D-Ribulose 5-phosphate <=> D-Ribose 5-phosphate. D-Ribose 5-phosphate <=> D-Ribulose 5-phosphate (R01056, EC 5.3.1.6). Catalysed by ribose 5-phosphate isomerase B: rpiB (SCAT_1749), SCAT_3952.
Step 6: D-Ribose 5-phosphate + D-Xylulose 5-phosphate <=> Sedoheptulose 7-phosphate + D-Glyceraldehyde 3-phosphate. Sedoheptulose 7-phosphate + D-Glyceraldehyde 3-phosphate <=> D-Ribose 5-phosphate + D-Xylulose 5-phosphate (R01641, EC 2.2.1.1). Catalysed by transketolase: tkt (SCAT_1096), fas (SCAT_4980), fdx (SCAT_4981).
Step 7: Sedoheptulose 7-phosphate + D-Glyceraldehyde 3-phosphate <=> D-Erythrose 4-phosphate + D-Fructose 6-phosphate (R08575, EC 2.2.1.2). Catalysed by transaldolase: tal (SCAT_1097).
Step 8: D-Erythrose 4-phosphate + D-Xylulose 5-phosphate <=> D-Fructose 6-phosphate + D-Glyceraldehyde 3-phosphate. D-Fructose 6-phosphate + D-Glyceraldehyde 3-phosphate <=> D-Erythrose 4-phosphate + D-Xylulose 5-phosphate (R01067, EC 2.2.1.1). Catalysed by transketolase: tkt, fas, fdx.
Step 9: D-Fructose 6-phosphate <=> alpha-D-Glucose 6-phosphate. alpha-D-Glucose 6-phosphate <=> D-Fructose 6-phosphate (R13199, EC 5.3.1.9). Catalysed by glucose-6-phosphate isomerase: pgi (SCAT_2330).
Step 10: alpha-D-Glucose 6-phosphate <=> beta-D-Glucose 6-phosphate (R02739, EC 5.3.1.9). Catalysed by glucose-6-phosphate isomerase: pgi.

Ectoine biosynthesis, aspartate => ectoine (module M00033, complete in this genome):
Step 1: L-Aspartate <=> 4-Phospho-L-aspartate. ATP + L-Aspartate <=> ADP + 4-Phospho-L-aspartate (R00480, EC 2.7.2.4). Catalysed by aspartate kinase: ask (SCAT_2944), SCAT_p1376.
Step 2: 4-Phospho-L-aspartate <=> L-Aspartate 4-semialdehyde. L-Aspartate 4-semialdehyde + Orthophosphate + NADP+ <=> 4-Phospho-L-aspartate + NADPH + H+ (R02291, EC 1.2.1.11). Catalysed by aspartate-semialdehyde dehydrogenase: asd (SCAT_2513), asd (SCAT_2943), asd (SCAT_p1375).
Step 3: L-Aspartate 4-semialdehyde <=> L-2,4-Diaminobutanoate. L-Glutamate + L-Aspartate 4-semialdehyde <=> 2-Oxoglutarate + L-2,4-Diaminobutanoate (R06977, EC 2.6.1.76). Catalysed by diaminobutyrate-2-oxoglutarate transaminase: ectB (SCAT_1065), rhbA (SCAT_4570).
Step 4: L-2,4-Diaminobutanoate <=> N(gamma)-Acetyldiaminobutyrate. L-2,4-Diaminobutanoate + Acetyl-CoA <=> N(gamma)-Acetyldiaminobutyrate + CoA (R06978, EC 2.3.1.178). Catalysed by L-2,4-diaminobutyric acid acetyltransferase: ectA (SCAT_1064).
Step 5: N(gamma)-Acetyldiaminobutyrate <=> Ectoine. N(gamma)-Acetyldiaminobutyrate <=> H2O + Ectoine (R06979, EC 4.2.1.108). Catalysed by L-ectoine synthase: ectC (SCAT_1066).

Assimilatory sulfate reduction, sulfate => H2S (module M00176, complete in this genome):
Step 1: Sulfate <=> Adenylyl sulfate. ATP + Sulfate <=> Diphosphate + Adenylyl sulfate (R00529, EC 2.7.7.4). Catalysed by sulfate adenylyltransferase subunit 1: SCAT_4725; sulfate adenylyltransferase subunit 2: mmcV (SCAT_4726).
Step 2: Adenylyl sulfate <=> 3'-Phosphoadenylyl sulfate. ATP + Adenylyl sulfate <=> ADP + 3'-Phosphoadenylyl sulfate (R00509, EC 2.7.1.25). Catalysed by adenylylsulfate kinase: cysC (SCAT_4727).
Step 3: 3'-Phosphoadenylyl sulfate <=> Sulfite. Thioredoxin + 3'-Phosphoadenylyl sulfate <=> Thioredoxin disulfide + Sulfite + Adenosine 3',5'-bisphosphate (R02021, EC 1.8.4.8). Catalysed by phosphoadenosine phosphosulfate reductase: cysH (SCAT_4728).
Step 4: Sulfite <=> Hydrogen sulfide. Hydrogen sulfide + 6 Oxidized ferredoxin + 3 H2O <=> Sulfite + 6 Reduced ferredoxin + 6 H+ (R00859, EC 1.8.7.1). Catalysed by sulfite reductase (ferredoxin): sir (SCAT_4730).

Dissimilatory nitrate reduction, nitrate => ammonia (module M00530, complete in this genome):
Step 1: Nitrate <=> Nitrite. Nitrite + Acceptor + H2O <=> Nitrate + Reduced acceptor (R00798, EC 1.7.99.-). Catalysed by assimilatory nitrate reductase electron transfer subunit: SCAT_p0860; nitrate reductase / nitrite oxidoreductase, alpha subunit: narG (SCAT_p1428); nitrate reductase / nitrite oxidoreductase, beta subunit: narH (SCAT_p1429); assimilatory nitrate reductase catalytic subunit: nasC (SCAT_p0861); nitrate reductase gamma subunit: narI (SCAT_p1431). Alternatively: Nitrate + Hydroquinone <=> Nitrite + Quinone + H2O (R09497, EC 1.7.5.1). Catalysed by nitrate reductase / nitrite oxidoreductase, alpha subunit: narG; nitrate reductase / nitrite oxidoreductase, beta subunit: narH; nitrate reductase gamma subunit: narI.
Step 2: Nitrite <=> Ammonia. Ammonia + 3 NAD+ + 2 H2O <=> Nitrite + 3 NADH + 3 H+ (R00787, EC 1.7.1.15). Catalysed by nitrite reductase (NADH) large subunit: nasB (SCAT_p0859); nitrite reductase (NADH) small subunit: SCAT_p0858.

Phosphate acetyltransferase-acetate kinase pathway, acetyl-CoA => acetate (module M00579, complete in this genome):
Step 1: Acetyl-CoA <=> Acetyl phosphate. Acetyl-CoA + Orthophosphate <=> CoA + Acetyl phosphate (R00230, EC 2.3.1.8). Catalysed by phosphate acetyltransferase: pta (SCAT_4246).
Step 2: Acetyl phosphate <=> Acetate. ATP + Acetate <=> ADP + Acetyl phosphate (R00315, EC 2.7.2.1). Catalysed by acetate kinase: ackA (SCAT_4245).

CAM (Crassulacean acid metabolism), dark (module M00168, complete in this genome):
Step 1: Phosphoenolpyruvate + CO2 <=> Oxaloacetate. Orthophosphate + Oxaloacetate <=> H2O + Phosphoenolpyruvate + CO2 (R00345, EC 4.1.1.31). Catalysed by phosphoenolpyruvate carboxylase: ppc (SCAT_2130).
Step 2: Oxaloacetate <=> (S)-Malate. (S)-Malate + NAD+ <=> Oxaloacetate + NADH + H+ (R00342, EC 1.1.1.37). Catalysed by malate dehydrogenase: mdh (SCAT_3714).

Reductive citrate cycle (Arnon-Buchanan cycle) (module M00173, partly present):
Step 1: Acetyl-CoA <=> Pyruvate. 2 Reduced ferredoxin + Acetyl-CoA + CO2 + 2 H+ <=> 2 Oxidized ferredoxin + Pyruvate + CoA (R01196, EC 1.2.7.11). Catalysed by 2-oxoglutarate/2-oxoacid ferredoxin oxidoreductase subunit alpha: SCAT_3505; 2-oxoglutarate/2-oxoacid ferredoxin oxidoreductase subunit beta: SCAT_3504.
Step 2: Pyruvate <=> Phosphoenolpyruvate. ATP + Pyruvate + Orthophosphate <=> AMP + Phosphoenolpyruvate + Diphosphate (R00206, EC 2.7.9.1). Catalysed by pyruvate, orthophosphate dikinase: PPDK (SCAT_1557).
Step 3: Phosphoenolpyruvate <=> Oxaloacetate. Reaction R00345 (ppc), as in step 1 of module M00168.
Step 4: Oxaloacetate <=> (S)-Malate. Reaction R00342 (mdh), as in step 2 of module M00168.
Step 5: (S)-Malate <=> Fumarate. (S)-Malate <=> Fumarate + H2O (R01082, EC 4.2.1.2). Catalysed by fumarate hydratase, class I: fumB (SCAT_3911); fumarate hydratase, class II: fumC (SCAT_3910).
Step 6: Fumarate <=> Succinate. Quinone + Succinate <=> Hydroquinone + Fumarate (R02164, EC 1.3.5.1). Catalysed by succinate dehydrogenase flavoprotein subunit: sdhA (SCAT_3761), SCAT_3958, SCAT_5085; succinate dehydrogenase iron-sulfur subunit: sdhB (SCAT_3760), sdhB (SCAT_3957), SCAT_5084; succinate dehydrogenase cytochrome b subunit: SCAT_3763, SCAT_5086; succinate dehydrogenase membrane anchor subunit: sdhD (SCAT_3762).
Step 7: Succinate <=> Succinyl-CoA. ATP + Succinate + CoA <=> ADP + Orthophosphate + Succinyl-CoA (R00405, EC 6.2.1.5). Catalysed by succinyl-CoA synthetase alpha subunit: sucD (SCAT_3703); succinyl-CoA synthetase beta subunit: sucC (SCAT_3702).
Step 8: Succinyl-CoA <=> 2-Oxoglutarate. 2 Reduced ferredoxin + Succinyl-CoA + CO2 + 2 H+ <=> 2 Oxidized ferredoxin + 2-Oxoglutarate + CoA (R01197, EC 1.2.7.11, 1.2.7.3). Catalysed by 2-oxoglutarate/2-oxoacid ferredoxin oxidoreductase subunit alpha: SCAT_3505; 2-oxoglutarate/2-oxoacid ferredoxin oxidoreductase subunit beta: SCAT_3504.
Step 9: 2-Oxoglutarate <=> Isocitrate. Isocitrate + NADP+ <=> 2-Oxoglutarate + CO2 + NADPH + H+ (R00267, EC 1.1.1.42). Catalysed by isocitrate dehydrogenase: icd (SCAT_p1101).
Step 10: Isocitrate <=> cis-Aconitate. Isocitrate <=> cis-Aconitate + H2O (R01900, EC 4.2.1.3). Catalysed by aconitate hydratase: citB (SCAT_4671).
Step 11: cis-Aconitate <=> Citrate. Citrate <=> cis-Aconitate + H2O (R01325, EC 4.2.1.3). Catalysed by aconitate hydratase: citB.
Step 12: Citrate <=> (3S)-Citryl-CoA. Reaction R01322. No gene is listed for this step.
Step 13: (3S)-Citryl-CoA <=> Oxaloacetate + Acetyl-CoA. Reaction R00354. No gene is listed for this step.

Reductive pentose phosphate cycle (Calvin cycle) (module M00165, partly present):
Step 1: CO2 + D-Ribulose 1,5-bisphosphate <=> 3-Phospho-D-glycerate. Reaction R00024. No gene is listed for this step.
Step 2: 3-Phospho-D-glycerate <=> 3-Phospho-D-glyceroyl phosphate. ATP + 3-Phospho-D-glycerate <=> ADP + 3-Phospho-D-glyceroyl phosphate (R01512, EC 2.7.2.3). Catalysed by phosphoglycerate kinase: pgk (SCAT_1104).
Step 3: 3-Phospho-D-glyceroyl phosphate <=> D-Glyceraldehyde 3-phosphate. D-Glyceraldehyde 3-phosphate + Orthophosphate + NAD+ <=> 3-Phospho-D-glyceroyl phosphate + NADH + H+ (R01061, EC 1.2.1.12). Catalysed by glyceraldehyde 3-phosphate dehydrogenase (phosphorylating): gapA (SCAT_1105), gapA (SCAT_5225), gap (SCAT_p1444).
Step 4: D-Glyceraldehyde 3-phosphate <=> Glycerone phosphate (R01015, EC 5.3.1.1). Catalysed by triosephosphate isomerase (TIM): tpiA (SCAT_1103).
Step 5: D-Glyceraldehyde 3-phosphate + Glycerone phosphate <=> D-Fructose 1,6-bisphosphate. D-Fructose 1,6-bisphosphate <=> Glycerone phosphate + D-Glyceraldehyde 3-phosphate (R01068, EC 4.1.2.13). Catalysed by fructose-bisphosphate aldolase, class II: SCAT_2459, fba (SCAT_3323), SCAT_p0450.
Step 6: D-Fructose 1,6-bisphosphate <=> D-Fructose 6-phosphate. D-Fructose 1,6-bisphosphate + H2O <=> D-Fructose 6-phosphate + Orthophosphate (R00762, EC 3.1.3.11). Catalysed by fructose-1,6-bisphosphatase II: ywjI (SCAT_3914).
Step 7: D-Fructose 6-phosphate + D-Glyceraldehyde 3-phosphate <=> D-Erythrose 4-phosphate + D-Xylulose 5-phosphate. Reaction R01067 (tkt, fas, fdx), as in step 8 of module M00004.
Step 8: D-Erythrose 4-phosphate + Glycerone phosphate <=> Sedoheptulose 1,7-bisphosphate. Sedoheptulose 1,7-bisphosphate <=> Glycerone phosphate + D-Erythrose 4-phosphate (R01829, EC 4.1.2.13). Catalysed by fructose-bisphosphate aldolase, class II: SCAT_2459, fba, SCAT_p0450.
Step 9: From the product of step 7: D-Erythrose 4-phosphate + D-Fructose 6-phosphate <=> Sedoheptulose 7-phosphate + D-Glyceraldehyde 3-phosphate. Reaction R08575 (tal), as in step 7 of module M00004.
Step 10: From the product of step 8: Sedoheptulose 1,7-bisphosphate <=> Sedoheptulose 7-phosphate. Reaction R01845. No gene is listed for this step.
Step 11: Sedoheptulose 7-phosphate + D-Glyceraldehyde 3-phosphate <=> D-Ribose 5-phosphate + D-Xylulose 5-phosphate. Reaction R01641 (tkt, fas, fdx), as in step 6 of module M00004.
Step 12: D-Ribose 5-phosphate <=> D-Ribulose 5-phosphate. Reaction R01056 (rpiB, SCAT_3952), as in step 5 of module M00004.
Step 13: From the product of step 11: D-Xylulose 5-phosphate <=> D-Ribulose 5-phosphate. Reaction R01529 (rpe), as in step 4 of module M00004.
Step 14: D-Ribulose 5-phosphate <=> D-Ribulose 1,5-bisphosphate. Reaction R01523. No gene is listed for this step.

Lysine degradation, bacteria, L-lysine => glutarate => succinate/acetyl-CoA (module M00957, partly present):
Step 1: L-Lysine <=> 5-Aminopentanamide. L-Lysine + Oxygen <=> 5-Aminopentanamide + CO2 + H2O (R00449, EC 1.13.12.2). Catalysed by lysine 2-monooxygenase: SCAT_5364.
Step 2: 5-Aminopentanamide <=> 5-Aminopentanoate. 5-Aminopentanamide + H2O <=> 5-Aminopentanoate + Ammonia (R02273, EC 3.5.1.30). Catalysed by 5-aminopentanamidase: SCAT_5363.
Step 3: 5-Aminopentanoate <=> 5-Oxopentanoate. 5-Aminopentanoate + 2-Oxoglutarate <=> 5-Oxopentanoate + L-Glutamate (R02274, EC 2.6.1.48). Catalysed by 4-aminobutyrate aminotransferase / (S)-3-amino-2-methylpropionate transaminase / 5-aminovalerate transaminase: gabT (SCAT_4473).
Step 4: 5-Oxopentanoate <=> Glutarate. 5-Oxopentanoate + NAD+ + H2O <=> Glutarate + NADH + H+ (R02401, EC 1.2.1.20). Catalysed by succinate-semialdehyde dehydrogenase / glutarate-semialdehyde dehydrogenase: gabD (SCAT_3672), gabD (SCAT_5419), SCAT_p0424.
Step 5: Glutarate + 2-Oxoglutarate <=> (S)-2-Hydroxyglutarate + Succinate. Reaction R12216. No gene is listed for this step.
Step 6: (S)-2-Hydroxyglutarate <=> 2-Oxoglutarate. (S)-2-Hydroxyglutarate + Quinone <=> 2-Oxoglutarate + Hydroquinone (R12217, EC 1.1.5.13). Catalysed by (S)-2-hydroxyglutarate dehydrogenase: SCAT_3394.
Step 7: From the product of step 4: Glutarate <=> Glutaryl-CoA. Reaction R13035. No gene is listed for this step.
Step 8: Glutaryl-CoA <=> Crotonoyl-CoA. Glutaryl-CoA + Electron-transferring flavoprotein <=> Crotonoyl-CoA + Reduced electron-transferring flavoprotein + CO2 (R02488, EC 1.3.8.6). Catalysed by glutaryl-CoA dehydrogenase: GCDH (SCAT_0940), ACX (SCAT_p0754).
Step 9: Crotonoyl-CoA <=> (S)-3-Hydroxybutanoyl-CoA. (S)-3-Hydroxybutanoyl-CoA <=> Crotonoyl-CoA + H2O (R03026, EC 4.2.1.17). Catalysed by enoyl-CoA hydratase: echA (SCAT_4265); 3-hydroxyacyl-CoA dehydrogenase / enoyl-CoA hydratase / 3-hydroxybutyryl-CoA epimerase: SCAT_5103.
Step 10: (S)-3-Hydroxybutanoyl-CoA <=> Acetoacetyl-CoA. (S)-3-Hydroxybutanoyl-CoA + NAD+ <=> Acetoacetyl-CoA + NADH + H+ (R01975, EC 1.1.1.35). Catalysed by 3-hydroxyacyl-CoA dehydrogenase / enoyl-CoA hydratase / 3-hydroxybutyryl-CoA epimerase: SCAT_5103.
Step 11: Acetoacetyl-CoA <=> Acetyl-CoA. 2 Acetyl-CoA <=> CoA + Acetoacetyl-CoA (R00238, EC 2.3.1.16, 2.3.1.9). Catalysed by acetyl-CoA C-acetyltransferase: SCAT_0751, phaA (SCAT_1443), thlA (SCAT_2098), fadI (SCAT_3467), mmgA (SCAT_4217), SCAT_5102, pcaF (SCAT_5622), yhfS (SCAT_p1291); acetyl-CoA acyltransferase: phaA (SCAT_1443), pcaF (SCAT_5622), paaJ (SCAT_4684).

Phenylacetate degradation, phenylaxetate => acetyl-CoA/succinyl-CoA (module M00878, partly present):
Step 1: Phenylacetic acid <=> Phenylacetyl-CoA. ATP + Phenylacetic acid + CoA <=> AMP + Diphosphate + Phenylacetyl-CoA (R02539, EC 6.2.1.30). Catalysed by phenylacetate-CoA ligase: paaK (SCAT_5038).
Step 2: Phenylacetyl-CoA <=> 2-(1,2-Epoxy-1,2-dihydrophenyl)acetyl-CoA. Phenylacetyl-CoA + Oxygen + NADPH + H+ <=> 2-(1,2-Epoxy-1,2-dihydrophenyl)acetyl-CoA + H2O + NADP+ (R09838, EC 1.14.13.149). Catalysed by ring-1,2-phenylacetyl-CoA epoxidase subunit PaaA: paaA (SCAT_3069); ring-1,2-phenylacetyl-CoA epoxidase subunit PaaB: paaB (SCAT_3070); ring-1,2-phenylacetyl-CoA epoxidase subunit PaaC: paaC (SCAT_3071); ring-1,2-phenylacetyl-CoA epoxidase subunit PaaD: paaD (SCAT_3072); ring-1,2-phenylacetyl-CoA epoxidase subunit PaaE: SCAT_3073.
Step 3: 2-(1,2-Epoxy-1,2-dihydrophenyl)acetyl-CoA <=> 2-Oxepin-2(3H)-ylideneacetyl-CoA (R09837, EC 5.3.3.18). Catalysed by 2-(1,2-epoxy-1,2-dihydrophenyl)acetyl-CoA isomerase: fadB (SCAT_2367), fadB (SCAT_4001).
Step 4: 2-Oxepin-2(3H)-ylideneacetyl-CoA <=> 3-Oxo-5,6-dehydrosuberyl-CoA semialdehyde. Reaction R09836. No gene is listed for this step.
Step 5: 3-Oxo-5,6-dehydrosuberyl-CoA semialdehyde <=> 3-Oxo-5,6-dehydrosuberyl-CoA. Reaction R09820. No gene is listed for this step.
Step 6: 3-Oxo-5,6-dehydrosuberyl-CoA <=> 5-Carboxy-2-pentenoyl-CoA. 3-Oxo-5,6-dehydrosuberyl-CoA + CoA <=> 5-Carboxy-2-pentenoyl-CoA + Acetyl-CoA (R09839, EC 2.3.1.223). Catalysed by 2-(1,2-epoxy-1,2-dihydrophenyl)acetyl-CoA isomerase: fadB.
Step 7: 5-Carboxy-2-pentenoyl-CoA <=> (3S)-3-Hydroxyadipyl-CoA. 5-Carboxy-2-pentenoyl-CoA + H2O <=> (3S)-3-Hydroxyadipyl-CoA (R06942, EC 4.2.1.17). Catalysed by enoyl-CoA hydratase: echA; 3-hydroxyacyl-CoA dehydrogenase / enoyl-CoA hydratase / 3-hydroxybutyryl-CoA epimerase: SCAT_5103.
Step 8: (3S)-3-Hydroxyadipyl-CoA <=> 3-Oxoadipyl-CoA. (3S)-3-Hydroxyadipyl-CoA + NAD+ <=> 3-Oxoadipyl-CoA + NADH + H+ (R06941, EC 1.1.1.157, 1.1.1.35). Catalysed by 3-hydroxybutyryl-CoA dehydrogenase: paaH (SCAT_3064), hbd (SCAT_4202), SCAT_4861, hbd (SCAT_5213), hbd (SCAT_p0310), SCAT_p1329; 3-hydroxyacyl-CoA dehydrogenase / enoyl-CoA hydratase / 3-hydroxybutyryl-CoA epimerase: SCAT_5103.
Step 9: 3-Oxoadipyl-CoA <=> Succinyl-CoA. Succinyl-CoA + Acetyl-CoA <=> CoA + 3-Oxoadipyl-CoA (R00829, EC 2.3.1.16). Catalysed by acetyl-CoA acyltransferase: phaA, pcaF, paaJ.

Formaldehyde assimilation, serine pathway (module M00346, partly present):
Step 1: Glycine <=> L-Serine. 5,10-Methylenetetrahydrofolate + Glycine + H2O <=> Tetrahydrofolate + L-Serine (R00945, EC 2.1.2.1). Catalysed by glycine hydroxymethyltransferase: glyA (SCAT_3753), glyA (SCAT_4186), glyA (SCAT_4302).
Step 2: L-Serine <=> Hydroxypyruvate. Reaction R00588. No gene is listed for this step.
Step 3: Hydroxypyruvate <=> D-Glycerate. Reaction R01388. No gene is listed for this step.
Step 4: D-Glycerate <=> 2-Phospho-D-glycerate. D-Glycerate + ATP <=> 2-Phospho-D-glycerate + ADP (R08572, EC 2.7.1.165). Catalysed by glycerate 2-kinase: glxK (SCAT_4853).
Step 5: 2-Phospho-D-glycerate <=> Phosphoenolpyruvate. 2-Phospho-D-glycerate <=> Phosphoenolpyruvate + H2O (R00658, EC 4.2.1.11). Catalysed by enolase 1/2/3: eno (SCAT_2113).
Step 6: Phosphoenolpyruvate <=> Oxaloacetate. Reaction R00345 (ppc), as in step 1 of module M00168.
Step 7: Oxaloacetate <=> (S)-Malate. Reaction R00342 (mdh), as in step 2 of module M00168.
Step 8: (S)-Malate <=> L-Malyl-CoA. Reaction R01256. No gene is listed for this step.
Step 9: L-Malyl-CoA <=> Glyoxylate. L-Malyl-CoA <=> Acetyl-CoA + Glyoxylate (R00473, EC 4.1.3.24). Catalysed by malyl-CoA/(S)-citramalyl-CoA lyase: SCAT_4364.
Step 10: Glyoxylate <=> Glycine. Reaction R00588. No gene is listed for this step.

F420 biosynthesis, archaea (module M00378, partly present):
Step 1: 5-Amino-6-(1-D-ribitylamino)uracil <=> 5-Amino-5-(4-hydroxybenzyl)-6-(D-ribitylimino)-5,6-dihydrouracil. 5-Amino-6-(1-D-ribitylamino)uracil + L-Tyrosine + S-Adenosyl-L-methionine <=> 5-Amino-5-(4-hydroxybenzyl)-6-(D-ribitylimino)-5,6-dihydrouracil + Iminoglycine + L-Methionine + 5'-Deoxyadenosine (R12161, EC 2.5.1.147). Catalysed by FO synthase: fbiC (SCAT_2338).
Step 2: 5-Amino-5-(4-hydroxybenzyl)-6-(D-ribitylimino)-5,6-dihydrouracil <=> 7,8-Didemethyl-8-hydroxy-5-deazariboflavin. 5-Amino-5-(4-hydroxybenzyl)-6-(D-ribitylimino)-5,6-dihydrouracil + S-Adenosyl-L-methionine <=> 7,8-Didemethyl-8-hydroxy-5-deazariboflavin + Ammonia + L-Methionine + 5'-Deoxyadenosine (R12162, EC 4.3.1.32). Catalysed by FO synthase: fbiC.
Step 3: New starting compound: (2S)-2-Phospholactate <=> (2S)-Lactyl-2-diphospho-5'-guanosine. (2S)-2-Phospholactate + GTP <=> (2S)-Lactyl-2-diphospho-5'-guanosine + Diphosphate (R09397, EC 2.7.7.68). Catalysed by 2-phospho-L-lactate/phosphoenolpyruvate guanylyltransferase: SCAT_4391.
Step 4: (2S)-Lactyl-2-diphospho-5'-guanosine + 7,8-Didemethyl-8-hydroxy-5-deazariboflavin <=> Coenzyme F420-0. 7,8-Didemethyl-8-hydroxy-5-deazariboflavin + (2S)-Lactyl-2-diphospho-5'-guanosine <=> Coenzyme F420-0 + GMP (R09398, EC 2.7.8.28). Catalysed by LPPG:FO 2-phospho-L-lactate transferase: cofD (SCAT_2043).
Step 5: Coenzyme F420-0 <=> Coenzyme F420-1. Coenzyme F420-0 + GTP + L-Glutamate <=> Coenzyme F420-1 + GDP + Orthophosphate (R09399, EC 6.3.2.31). Catalysed by dehydro coenzyme F420 reductase / coenzyme F420-0:L-glutamate ligase / coenzyme F420-1:gamma-L-glutamate ligase: cofE (SCAT_2044).
Step 6: Coenzyme F420-1 <=> Coenzyme F420. Coenzyme F420-1 + GTP + L-Glutamate <=> Coenzyme F420 + GDP + Orthophosphate (R09400, EC 6.3.2.34). Catalysed by dehydro coenzyme F420 reductase / coenzyme F420-0:L-glutamate ligase / coenzyme F420-1:gamma-L-glutamate ligase: cofE.

Lysine degradation, bacteria, L-lysine => succinate (module M00956, partly present):
Step 1: L-Lysine <=> Cadaverine. L-Lysine <=> Cadaverine + CO2 (R00462, EC 4.1.1.18). Catalysed by lysine decarboxylase: rhbB (SCAT_p1223).
Step 2: Cadaverine <=> 5-Aminopentanal. Cadaverine + 2-Oxoglutarate <=> 5-Aminopentanal + L-Glutamate (R12214, EC 2.6.1.82). Catalysed by putrescine aminotransferase: patA (SCAT_5590).
Step 3: 5-Aminopentanal <=> 5-Aminopentanoate. Reaction R12215. No gene is listed for this step.
Step 4: 5-Aminopentanoate <=> 5-Oxopentanoate. Reaction R02274 (gabT), as in step 3 of module M00957.
Step 5: 5-Oxopentanoate <=> Glutarate. Reaction R02401 (gabD, SCAT_p0424), as in step 4 of module M00957.
Step 6: Glutarate + 2-Oxoglutarate <=> (S)-2-Hydroxyglutarate + Succinate. Reaction R12216. No gene is listed for this step.
Step 7: (S)-2-Hydroxyglutarate <=> 2-Oxoglutarate. Reaction R12217 (SCAT_3394), as in step 6 of module M00957.

Semi-phosphorylative Entner-Doudoroff pathway, gluconate => glycerate-3P (module M00308, partly present):
Step 1: D-Gluconic acid <=> 2-Dehydro-3-deoxy-D-gluconate. Reaction R01538. No gene is listed for this step.
Step 2: 2-Dehydro-3-deoxy-D-gluconate <=> 2-Dehydro-3-deoxy-6-phospho-D-gluconate. ATP + 2-Dehydro-3-deoxy-D-gluconate <=> ADP + 2-Dehydro-3-deoxy-6-phospho-D-gluconate (R01541, EC 2.7.1.45). Catalysed by 2-dehydro-3-deoxygluconokinase: SCAT_3869, SCAT_4790.
Step 3: 2-Dehydro-3-deoxy-6-phospho-D-gluconate <=> D-Glyceraldehyde 3-phosphate + Pyruvate (R05605, EC 4.1.2.14). Catalysed by 2-dehydro-3-deoxyphosphogluconate aldolase / (4S)-4-hydroxy-2-oxoglutarate aldolase: eda (SCAT_1386), SCAT_4791.
Step 4: D-Glyceraldehyde 3-phosphate <=> 3-Phospho-D-glyceroyl phosphate. Reaction R01061 (gapA, gap), as in step 3 of module M00165.
Step 5: 3-Phospho-D-glyceroyl phosphate <=> 3-Phospho-D-glycerate. Reaction R01512 (pgk), as in step 2 of module M00165.

Further reactions:
* Acetyl-CoA <=> Malonyl-CoA. ATP + Acetyl-CoA + HCO3- <=> ADP + Orthophosphate + Malonyl-CoA (R00742, EC 6.4.1.2). Catalysed by acetyl-CoA carboxylase, biotin carboxylase subunit: accC (SCAT_5032); acetyl-CoA carboxylase biotin carboxyl carrier protein: SCAT_5031; acetyl-CoA/propionyl-CoA/long-chain acyl-CoA carboxylase, biotin carboxylase, biotin carboxyl carrier protein: bccA (SCAT_3815); acetyl-CoA/propionyl-CoA carboxylase carboxyl transferase subunit: accD (SCAT_p0298).
* 3-Hydroxypropionyl-CoA <=> Propenoyl-CoA. 3-Hydroxypropionyl-CoA <=> Propenoyl-CoA + H2O (R03045, EC 4.2.1.17). Catalysed by enoyl-CoA hydratase: echA; 3-hydroxyacyl-CoA dehydrogenase / enoyl-CoA hydratase / 3-hydroxybutyryl-CoA epimerase: SCAT_5103.
* Propanoyl-CoA <=> (S)-Methylmalonyl-CoA. ATP + Propanoyl-CoA + HCO3- <=> ADP + Orthophosphate + (S)-Methylmalonyl-CoA (R01859, EC 6.4.1.3). Catalysed by propionyl-CoA carboxylase beta subunit: yqjD (SCAT_0061); acetyl-CoA/propionyl-CoA/long-chain acyl-CoA carboxylase, biotin carboxylase, biotin carboxyl carrier protein: bccA; acetyl-CoA/propionyl-CoA carboxylase carboxyl transferase subunit: accD; propionyl-CoA/long-chain acyl-CoA carboxylase carboxyl transferase subunit: yqjD (SCAT_3820); acyl-CoA carboxylase epsilon subunit: SCAT_3819.
* (S)-Methylmalonyl-CoA <=> (R)-Methylmalonyl-CoA. (R)-Methylmalonyl-CoA <=> (S)-Methylmalonyl-CoA (R02765, EC 5.1.99.1). Catalysed by methylmalonyl-CoA/ethylmalonyl-CoA epimerase: SCAT_4216.
* (R)-Methylmalonyl-CoA <=> Succinyl-CoA (R00833, EC 5.4.99.2). Catalysed by methylmalonyl-CoA mutase, N-terminal domain: SCAT_3766.
* Propanoyl-CoA <=> L-erythro-3-Methylmalyl-CoA. Propanoyl-CoA + Glyoxylate <=> L-erythro-3-Methylmalyl-CoA (R00934, EC 4.1.3.24). Catalysed by malyl-CoA/(S)-citramalyl-CoA lyase: SCAT_4364.
* (3S)-Citramalyl-CoA <=> Acetyl-CoA + Pyruvate (R00237, EC 4.1.3.25). Catalysed by malyl-CoA/(S)-citramalyl-CoA lyase: SCAT_4364.
* 2-Hydroxymuconate <=> gamma-Oxalocrotonate (R03966, EC 5.3.2.6). Catalysed by 4-oxalocrotonate tautomerase: SCAT_0885.
* 2-Hydroxy-5-methyl-cis,cis-muconate <=> 2-Oxo-5-methyl-cis-muconate (R05389, EC 5.3.2.6). Catalysed by 4-oxalocrotonate tautomerase: SCAT_0885.
* (2S)-Ethylmalonyl-CoA <=> (2R)-Ethylmalonyl-CoA (R09979, EC 5.1.99.1). Catalysed by methylmalonyl-CoA/ethylmalonyl-CoA epimerase: SCAT_4216.
* (2R)-Ethylmalonyl-CoA <=> (2S)-Methylsuccinyl-CoA (R09292, EC 5.4.99.63). Catalysed by ethylmalonyl-CoA mutase: meaA (SCAT_4858).
* Oxaloacetate + Acetyl-CoA <=> Citrate. Citrate + CoA <=> Acetyl-CoA + H2O + Oxaloacetate (R00351, EC 2.3.3.1). Catalysed by citrate synthase: SCAT_0863, SCAT_0864, gltA (SCAT_1837), citA (SCAT_2400).
* Isocitrate <=> Oxalosuccinate. Isocitrate + NADP+ <=> Oxalosuccinate + NADPH + H+ (R01899, EC 1.1.1.42). Catalysed by isocitrate dehydrogenase: icd.
* Oxalosuccinate <=> 2-Oxoglutarate. Oxalosuccinate <=> 2-Oxoglutarate + CO2 (R00268, EC 1.1.1.42). Catalysed by isocitrate dehydrogenase: icd.
* 2-Oxoglutarate <=> L-Glutamate. L-Glutamate + NADP+ + H2O <=> 2-Oxoglutarate + Ammonia + NADPH + H+ (R00248, EC 1.4.1.13, 1.4.1.4). Catalysed by glutamate dehydrogenase (NADP+): gdh (SCAT_5814); glutamate synthase (NADPH) large chain: gltA (SCAT_1152); glutamate synthase (NADPH) small chain: gltB (SCAT_1151).
* L-Glutamate <=> L-threo-3-Methylaspartate. L-threo-3-Methylaspartate <=> L-Glutamate (R00262, EC 5.4.99.1). Catalysed by methylaspartate mutase sigma subunit: SCAT_p1371; methylaspartate mutase epsilon subunit: SCAT_p1372.
* L-2-Aminoadipate 6-semialdehyde <=> L-2-Aminoadipate (R13037). Catalysed by L-aminoadipate-semialdehyde dehydrogenase: pcd (SCAT_5688).
* trans-Cinnamate <=> cis-3-(3-Carboxyethenyl)-3,5-cyclohexadiene-1,2-diol. trans-Cinnamate + Oxygen + NADH + H+ <=> cis-3-(3-Carboxyethenyl)-3,5-cyclohexadiene-1,2-diol + NAD+ (R06783, EC 1.14.12.19). Catalysed by 3-phenylpropionate/trans-cinnamate dioxygenase ferredoxin reductase component: fprE (SCAT_1228), SCAT_1535; 3-phenylpropionate/trans-cinnamate dioxygenase ferredoxin component: hcaC (SCAT_1085).
* trans-3-Hydroxycinnamate <=> trans-2,3-Dihydroxycinnamate. trans-3-Hydroxycinnamate + Oxygen + NADH + H+ <=> trans-2,3-Dihydroxycinnamate + H2O + NAD+ (R06787, EC 1.14.13.127). Catalysed by 3-(3-hydroxy-phenyl)propionate hydroxylase: SCAT_5484, SCAT_5493.
* 4-Methylbenzyl alcohol <=> p-Tolualdehyde. 4-Methylbenzyl alcohol + NAD+ <=> p-Tolualdehyde + NADH + H+ (R05282, EC 1.1.1.90). Catalysed by aryl-alcohol dehydrogenase: xylB (SCAT_p0074), xylB (SCAT_p1472).
* 2-Methylbenzyl alcohol <=> 2-Methylbenzaldehyde. 2-Methylbenzyl alcohol + NAD+ <=> 2-Methylbenzaldehyde + NADH + H+ (R05348, EC 1.1.1.90). Catalysed by aryl-alcohol dehydrogenase: xylB.
* 3-Methylbenzyl alcohol <=> 3-Methylbenzaldehyde. 3-Methylbenzyl alcohol + NAD+ <=> 3-Methylbenzaldehyde + NADH + H+ (R05347, EC 1.1.1.90). Catalysed by aryl-alcohol dehydrogenase: xylB.
* Acetate <=> Acetyl-CoA. ATP + Acetate + CoA <=> AMP + Diphosphate + Acetyl-CoA (R00235, EC 6.2.1.1). Catalysed by acetyl-CoA synthetase: acsA (SCAT_2873), SCAT_4769.
* 10-Formyltetrahydrofolate <=> 5,10-Methenyltetrahydrofolate. 5,10-Methenyltetrahydrofolate + H2O <=> 10-Formyltetrahydrofolate + H+ (R01655, EC 3.5.4.9). Catalysed by methylenetetrahydrofolate dehydrogenase (NADP+) / methenyltetrahydrofolate cyclohydrolase: folD (SCAT_3710), folD (SCAT_5664).
* 5,10-Methenyltetrahydrofolate <=> 5,10-Methylenetetrahydrofolate. 5,10-Methylenetetrahydrofolate + NADP+ <=> 5,10-Methenyltetrahydrofolate + NADPH (R01220, EC 1.5.1.5). Catalysed by methylenetetrahydrofolate dehydrogenase (NADP+) / methenyltetrahydrofolate cyclohydrolase: folD.
* 5,10-Methylenetetrahydrofolate <=> 5-Methyltetrahydrofolate. 5-Methyltetrahydrofolate + NAD+ <=> 5,10-Methylenetetrahydrofolate + NADH + H+ (R07168, EC 1.5.1.54). Catalysed by methylenetetrahydrofolate reductase (NADH): metF (SCAT_1225).
* Maleic acid <=> Fumarate (R01087, EC 5.2.1.1). Catalysed by maleate isomerase: SCAT_2832, SCAT_5468.
* (2R)-O-Phospho-3-sulfolactate <=> (2R)-3-Sulfolactate. (2R)-O-Phospho-3-sulfolactate + H2O <=> (2R)-3-Sulfolactate + Orthophosphate (R05789, EC 3.1.3.71). Catalysed by 2-phosphosulfolactate phosphatase: SCAT_p0354.
* (2R)-3-Sulfolactate <=> 3-Sulfopyruvate. (2R)-3-Sulfolactate + NAD+ <=> 3-Sulfopyruvate + NADH + H+ (R07136, EC 1.1.1.37). Catalysed by malate dehydrogenase: mdh.
* 5-Carboxymethyl-2-hydroxymuconate <=> 5-Carboxy-2-oxohept-3-enedioate (R04379, EC 5.3.3.10). Catalysed by 5-carboxymethyl-2-hydroxymuconate isomerase: SCAT_p0515, SCAT_p0542.
* L-Ribulose 5-phosphate <=> D-Xylulose 5-phosphate (R05850, EC 5.1.3.4). Catalysed by L-ribulose-5-phosphate 4-epimerase: araD (SCAT_p1154).
* 3-Oxopropanoate <=> Acetyl-CoA. 3-Oxopropanoate + CoA + NAD+ <=> Acetyl-CoA + CO2 + NADH + H+ (R00705, EC 1.2.1.18, 1.2.1.27). Catalysed by malonate-semialdehyde dehydrogenase (acetylating) / methylmalonate-semialdehyde dehydrogenase: iolA (SCAT_4471).
* 3-Oxopropanoate <=> Acetyl-CoA. 3-Oxopropanoate + CoA + NADP+ <=> Acetyl-CoA + CO2 + NADPH + H+ (R00706, EC 1.2.1.18). Catalysed by malonate-semialdehyde dehydrogenase (acetylating) / methylmalonate-semialdehyde dehydrogenase: iolA.
* D-Fructose 6-phosphate <=> D-Fructose 1,6-bisphosphate. ATP + D-Fructose 6-phosphate <=> ADP + D-Fructose 1,6-bisphosphate (R00756, EC 2.7.1.11). Catalysed by ATP-dependent phosphofructokinase / diphosphate-dependent phosphofructokinase: pfkA (SCAT_0328), pfkA (SCAT_1247), pfkA (SCAT_4247).
* 2-Oxo-2,3-dihydrofuran-5-acetate <=> 3-Oxoadipate. 2-Oxo-2,3-dihydrofuran-5-acetate + H2O <=> 3-Oxoadipate (R02991, EC 3.1.1.24). Catalysed by 3-oxoadipate enol-lactonase: SCAT_5278; 3-oxoadipate enol-lactonase / 4-carboxymuconolactone decarboxylase: SCAT_4828.
* Benzyl alcohol <=> Benzaldehyde. Benzyl alcohol + NAD+ <=> Benzaldehyde + NADH + H+ (R01763, EC 1.1.1.90). Catalysed by aryl-alcohol dehydrogenase: xylB.
* (Z)-But-2-ene-1,2,3-tricarboxylate <=> (2S,3R)-3-Hydroxybutane-1,2,3-tricarboxylate. (2S,3R)-3-Hydroxybutane-1,2,3-tricarboxylate <=> (Z)-But-2-ene-1,2,3-tricarboxylate + H2O (R04425, EC 4.2.1.99). Catalysed by aconitate hydratase A / 2-methylisocitrate dehydratase: citB.
* Acetaldehyde <=> Acetate. Acetaldehyde + NAD+ + H2O <=> Acetate + NADH + H+ (R00710, EC 1.2.1.3). Catalysed by aldehyde dehydrogenase (NAD+): SCAT_0916, SCAT_1417, dhaS (SCAT_3804), yfmT (SCAT_5410), pcd, ALDH3A (SCAT_p0642).
* Acetate <=> Acetyl-CoA. ATP + Acetate + CoA <=> ADP + Acetyl-CoA + Orthophosphate (R00229, EC 6.2.1.13). Catalysed by acetate---CoA ligase (ADP-forming): SCAT_2366.
* Acetaldehyde <=> Acetate. Acetaldehyde + NADP+ + H2O <=> Acetate + NADPH + H+ (R00711, EC 1.2.1.-). Catalysed by aldehyde dehydrogenase: SCAT_0945.
* Glycolate <=> Glyoxylate. Glycolate + Oxygen <=> Glyoxylate + Hydrogen peroxide (R00475, EC 1.1.3.15). Catalysed by glycolate dehydrogenase FAD-linked subunit: glcD (SCAT_1956).
* Glycolate <=> Glyoxylate. Glycolate + Acceptor <=> Glyoxylate + Reduced acceptor (R00476, EC 1.1.99.14). Catalysed by glycolate dehydrogenase FAD-linked subunit: glcD.
* Fumarate + Acetoacetate <=> 4-Fumarylacetoacetate. Acetoacetate + Fumarate <=> 4-Fumarylacetoacetate + H2O (R01364, EC 3.7.1.2). Catalysed by fumarylacetoacetase: FAH (SCAT_0320).
* (S)-Malate <=> Glyoxylate. (S)-Malate + CoA <=> Acetyl-CoA + H2O + Glyoxylate (R00472, EC 2.3.3.9). Catalysed by malate synthase: aceB (SCAT_4782).
* Pyruvate <=> Phosphoenolpyruvate. ATP + Pyruvate <=> ADP + Phosphoenolpyruvate (R00200, EC 2.7.1.40). Catalysed by pyruvate kinase: pyk (SCAT_1140), pyk (SCAT_4244).
* Phosphoenolpyruvate <=> Enolpyruvoyl-2-diphospho-5'-guanosine. Phosphoenolpyruvate + GTP <=> Enolpyruvoyl-2-diphospho-5'-guanosine + Diphosphate (R12646, EC 2.7.7.105). Catalysed by 2-phospho-L-lactate/phosphoenolpyruvate guanylyltransferase: SCAT_4391.
* Enolpyruvoyl-2-diphospho-5'-guanosine + 7,8-Didemethyl-8-hydroxy-5-deazariboflavin <=> Dehydro coenzyme F420-0. Enolpyruvoyl-2-diphospho-5'-guanosine + 7,8-Didemethyl-8-hydroxy-5-deazariboflavin <=> GMP + Dehydro coenzyme F420-0 (R12648, EC 2.7.8.28). Catalysed by LPPG:FO 2-phospho-L-lactate transferase: cofD.
* Dehydro coenzyme F420-0 <=> Coenzyme F420-0. Coenzyme F420-0 + FMN <=> Dehydro coenzyme F420-0 + Reduced FMN (R12720, EC 1.3.8.17). Catalysed by dehydro coenzyme F420 reductase / coenzyme F420-0:L-glutamate ligase / coenzyme F420-1:gamma-L-glutamate ligase: cofE.
* Pyruvate <=> Acetyl-CoA. Pyruvate + CoA + NAD+ <=> Acetyl-CoA + CO2 + NADH + H+ (R00209, EC 1.2.1.104). Catalysed by pyruvate dehydrogenase E1 component subunit alpha: pdhA (SCAT_4425); pyruvate dehydrogenase E1 component subunit beta: PDH (SCAT_4424); pyruvate dehydrogenase E1 component: aceE (SCAT_1481); dihydrolipoyl dehydrogenase: lpd (SCAT_0117), lpdV (SCAT_1303); pyruvate dehydrogenase E2 component (dihydrolipoyllysine-residue acetyltransferase): sucB (SCAT_1304), pdhC (SCAT_4423).
* Succinate semialdehyde <=> Succinate. Succinate semialdehyde + NAD+ + H2O <=> Succinate + NADH + H+ (R00713, EC 1.2.1.16). Catalysed by succinate-semialdehyde dehydrogenase / glutarate-semialdehyde dehydrogenase: gabD, SCAT_p0424.
* Succinate semialdehyde <=> Succinate. Succinate semialdehyde + NADP+ + H2O <=> Succinate + NADPH + H+ (R00714, EC 1.2.1.16, 1.2.1.79). Catalysed by succinate-semialdehyde dehydrogenase / glutarate-semialdehyde dehydrogenase: gabD, SCAT_p0424.
* (S)-3-Hydroxybutanoyl-CoA <=> Acetoacetyl-CoA. (S)-3-Hydroxybutanoyl-CoA + NADP+ <=> Acetoacetyl-CoA + NADPH + H+ (R01976, EC 1.1.1.157). Catalysed by 3-hydroxybutyryl-CoA dehydrogenase: paaH, hbd, SCAT_4861, SCAT_p1329.
* Oxaloacetate <=> Phosphoenolpyruvate. GTP + Oxaloacetate <=> GDP + Phosphoenolpyruvate + CO2 (R00431, EC 4.1.1.32). Catalysed by phosphoenolpyruvate carboxykinase (GTP): pckG (SCAT_3865).
* Oxaloacetate <=> Phosphoenolpyruvate. ITP + Oxaloacetate <=> IDP + Phosphoenolpyruvate + CO2 (R00726, EC 4.1.1.32). Catalysed by phosphoenolpyruvate carboxykinase (GTP): pckG.
* Adipate semialdehyde <=> Adipate. Adipate semialdehyde + NADP+ + H2O <=> Adipate + NADPH + H+ (R05099, EC 1.2.1.4). Catalysed by NADP-dependent aldehyde dehydrogenase: aldH (SCAT_1069).
